Pathway: Base excision repair - Moraxella sp. K23
KEGG pathway morx03410
Organism: Moraxella sp. K23 (Prokaryotes > Bacteria > other Gammaproteobacteria > Moraxella)
The steps and any description are KEGG's general ones. This genome's genes are matched to them by orthology.
Only part of this genome's gene assignments is listed here.
Class: Genetic Information Processing > Replication and repair

Base excision repair (BER) is the predominant DNA damage repair pathway for the processing of small base lesions, derived from oxidation and alkylation damages. BER is normally defined as DNA repair initiated by lesion-specific DNA glycosylases and completed by either of the two sub-pathways: short-patch BER where only one nucleotide is replaced and long-patch BER where 2-13 nucleotides are replaced. Each sub-pathway of BER relies on the formation of protein complexes that assemble at the site of the DNA lesion and facilitate repair in a coordinated fashion. This process of complex formation appears to provide an increase in specificity and efficiency to the BER pathway, thereby facilitating the maintenance of genome integrity by preventing the accumulation of highly toxic repair intermediates.

Genes:
xthA (MOXK23_11200): exodeoxyribonuclease III [K01142; EC 3.1.11.2]
tag (MOXK23_05600): DNA-3-methyladenine glycosylase I [K01246; EC 3.2.2.20]
ligA (MOXK23_05760): DNA ligase (NAD+) [K01972; EC 6.5.1.2]
polA (MOXK23_16040): DNA polymerase I [K02335; EC 2.7.7.7]
mutY (MOXK23_19180): A/G-specific adenine glycosylase [K03575; EC 3.2.2.31]
ung (MOXK23_07100): uracil-DNA glycosylase [K03648; EC 3.2.2.27]
recJ (MOXK23_06990): single-stranded-DNA-specific exonuclease [K07462; EC 3.1.-.-]
mutM (MOXK23_03150): formamidopyrimidine-DNA glycosylase [K10563; EC 3.2.2.23, 4.2.99.18]
nth (MOXK23_12920): endonuclease III [K10773; EC 3.2.2.-, 4.2.99.18]
